Peptidoglycan biosynthesis - Mycobacterium tuberculosis F11
KEGG pathway mtf00550
Organism: Mycobacterium tuberculosis F11 (Prokaryotes > Bacteria > Actinomycetota > Mycobacterium)
Genes are placed on KEGG's reference pathway by orthology. The organism may not use every step.
Class: Metabolism > Glycan biosynthesis and metabolism

[Reactions]
* UDP-N-acetyl-alpha-D-glucosamine => UDP-N-acetyl-3-(1-carboxyvinyl)-D-glucosamine. Phosphoenolpyruvate + UDP-N-acetyl-alpha-D-glucosamine <=> UDP-N-acetyl-3-(1-carboxyvinyl)-D-glucosamine + Orthophosphate (R00660, EC 2.5.1.7). Catalysed by UDP-N-acetylglucosamine 1-carboxyvinyltransferase: TBFG_11342.
* UDP-N-acetyl-3-(1-carboxyvinyl)-D-glucosamine => UDP-N-acetylmuramate. UDP-N-acetylmuramate + NAD+ <=> UDP-N-acetyl-3-(1-carboxyvinyl)-D-glucosamine + NADH + H+ (R03191, EC 1.3.1.98). Catalysed by UDP-N-acetylmuramate dehydrogenase: TBFG_10490.
* UDP-N-acetylmuramate => UDP-N-acetylmuramoyl-L-alanine. ATP + UDP-N-acetylmuramate + L-Alanine <=> ADP + Orthophosphate + UDP-N-acetylmuramoyl-L-alanine (R03193, EC 6.3.2.8). Catalysed by UDP-N-acetylmuramate--alanine ligase: TBFG_12182.
* UDP-N-acetylmuramoyl-L-alanine => UDP-N-acetylmuramoyl-L-alanyl-D-glutamate. ATP + UDP-N-acetylmuramoyl-L-alanine + D-Glutamate <=> ADP + Orthophosphate + UDP-N-acetylmuramoyl-L-alanyl-D-glutamate (R02783, EC 6.3.2.9). Catalysed by UDP-N-acetylmuramoylalanine--D-glutamate ligase: TBFG_12185.
* UDP-N-acetylmuramoyl-L-alanyl-gamma-D-glutamyl-L-lysine + D-Alanyl-D-alanine => UDPMurNAc(oyl-L-Ala-D-gamma-Glu-L-Lys-D-Ala-D-Ala). ATP + UDP-N-acetylmuramoyl-L-alanyl-gamma-D-glutamyl-L-lysine + D-Alanyl-D-alanine <=> ADP + Orthophosphate + UDPMurNAc(oyl-L-Ala-D-gamma-Glu-L-Lys-D-Ala-D-Ala) (R04573, EC 6.3.2.10). Catalysed by UDP-N-acetylmuramoyl-tripeptide--D-alanyl-D-alanine ligase: TBFG_12187.
* UDPMurNAc(oyl-L-Ala-D-gamma-Glu-L-Lys-D-Ala-D-Ala) + di-trans,poly-cis-Undecaprenyl phosphate => MurAc(oyl-L-Ala-D-gamma-Glu-L-Lys-D-Ala-D-Ala)-diphospho-undecaprenol. UDPMurNAc(oyl-L-Ala-D-gamma-Glu-L-Lys-D-Ala-D-Ala) + di-trans,poly-cis-Undecaprenyl phosphate <=> UMP + MurAc(oyl-L-Ala-D-gamma-Glu-L-Lys-D-Ala-D-Ala)-diphospho-undecaprenol (R05629, EC 2.7.8.13). Catalysed by phospho-N-acetylmuramoyl-pentapeptide-transferase: TBFG_12186.
* MurAc(oyl-L-Ala-D-gamma-Glu-L-Lys-D-Ala-D-Ala)-diphospho-undecaprenol => Undecaprenyl-diphospho-N-acetylmuramoyl-(N-acetylglucosamine)-L-alanyl-gamma-D-glutamyl-L-lysyl-D-alanyl-D-alanine. MurAc(oyl-L-Ala-D-gamma-Glu-L-Lys-D-Ala-D-Ala)-diphospho-undecaprenol + UDP-N-acetyl-alpha-D-glucosamine <=> Undecaprenyl-diphospho-N-acetylmuramoyl-(N-acetylglucosamine)-L-alanyl-gamma-D-glutamyl-L-lysyl-D-alanyl-D-alanine + UDP (R05662, EC 2.4.1.227). Catalysed by UDP-N-acetylglucosamine--N-acetylmuramyl-(pentapeptide) pyrophosphoryl-undecaprenol N-acetylglucosamine transferase: TBFG_12183.
* Undecaprenyl-diphospho-N-acetylmuramoyl-(N-acetylglucosamine)-L-alanyl-gamma-D-glutamyl-L-lysyl-D-alanyl-D-alanine => Undecaprenyl-diphospho-N-acetylmuramoyl-(N-acetylglucosamine)-L-alanyl-D-isoglutaminyl-L-lysyl-D-alanyl-D-alanine. ATP + Undecaprenyl-diphospho-N-acetylmuramoyl-(N-acetylglucosamine)-L-alanyl-gamma-D-glutamyl-L-lysyl-D-alanyl-D-alanine + Ammonia <=> ADP + Orthophosphate + Undecaprenyl-diphospho-N-acetylmuramoyl-(N-acetylglucosamine)-L-alanyl-D-isoglutaminyl-L-lysyl-D-alanyl-D-alanine (R05030, EC 6.3.5.13). Catalysed by lipid II isoglutaminyl synthase (glutamine-hydrolysing): TBFG_13745; lipid II isoglutaminyl synthase (glutamine-hydrolysing): TBFG_13744.
* UDP-N-acetylmuramoyl-L-alanyl-D-glutamate => UDP-N-acetylmuramoyl-L-alanyl-gamma-D-glutamyl-meso-2,6-diaminopimelate. ATP + UDP-N-acetylmuramoyl-L-alanyl-D-glutamate + meso-2,6-Diaminoheptanedioate <=> ADP + Orthophosphate + UDP-N-acetylmuramoyl-L-alanyl-gamma-D-glutamyl-meso-2,6-diaminopimelate (R02788, EC 6.3.2.13). Catalysed by UDP-N-acetylmuramoyl-L-alanyl-D-glutamate--2,6-diaminopimelate ligase: TBFG_12188.
* UDP-N-acetylmuramoyl-L-alanyl-gamma-D-glutamyl-meso-2,6-diaminopimelate + D-Alanyl-D-alanine => UDP-N-acetylmuramoyl-L-alanyl-D-glutamyl-6-carboxy-L-lysyl-D-alanyl-D-alanine. ATP + UDP-N-acetylmuramoyl-L-alanyl-gamma-D-glutamyl-meso-2,6-diaminopimelate + D-Alanyl-D-alanine <=> ADP + Orthophosphate + UDP-N-acetylmuramoyl-L-alanyl-D-glutamyl-6-carboxy-L-lysyl-D-alanyl-D-alanine (R04617, EC 6.3.2.10). Catalysed by UDP-N-acetylmuramoyl-tripeptide--D-alanyl-D-alanine ligase: TBFG_12187.
* UDP-N-acetylmuramoyl-L-alanyl-D-glutamyl-6-carboxy-L-lysyl-D-alanyl-D-alanine + di-trans,poly-cis-Undecaprenyl phosphate => Undecaprenyl-diphospho-N-acetylmuramoyl-L-alanyl-D-glutamyl-meso-2,6-diaminopimeloyl-D-alanyl-D-alanine. UDP-N-acetylmuramoyl-L-alanyl-D-glutamyl-6-carboxy-L-lysyl-D-alanyl-D-alanine + di-trans,poly-cis-Undecaprenyl phosphate <=> UMP + Undecaprenyl-diphospho-N-acetylmuramoyl-L-alanyl-D-glutamyl-meso-2,6-diaminopimeloyl-D-alanyl-D-alanine (R05630, EC 2.7.8.13). Catalysed by phospho-N-acetylmuramoyl-pentapeptide-transferase: TBFG_12186.
* Undecaprenyl-diphospho-N-acetylmuramoyl-L-alanyl-D-glutamyl-meso-2,6-diaminopimeloyl-D-alanyl-D-alanine => Undecaprenyl-diphospho-N-acetylmuramoyl-(N-acetylglucosamine)-L-alanyl-D-glutamyl-meso-2,6-diaminopimeloyl-D-alanyl-D-alanine. Undecaprenyl-diphospho-N-acetylmuramoyl-L-alanyl-D-glutamyl-meso-2,6-diaminopimeloyl-D-alanyl-D-alanine + UDP-N-acetyl-alpha-D-glucosamine <=> Undecaprenyl-diphospho-N-acetylmuramoyl-(N-acetylglucosamine)-L-alanyl-D-glutamyl-meso-2,6-diaminopimeloyl-D-alanyl-D-alanine + UDP (R05032, EC 2.4.1.227). Catalysed by UDP-N-acetylglucosamine--N-acetylmuramyl-(pentapeptide) pyrophosphoryl-undecaprenol N-acetylglucosamine transferase: TBFG_12183.
* UDP-N-acetyl-3-(1-carboxyvinyl)-D-glucosamine => UDP-N-acetylmuramate. UDP-N-acetylmuramate + NADP+ <=> UDP-N-acetyl-3-(1-carboxyvinyl)-D-glucosamine + NADPH + H+ (R03192, EC 1.3.1.98). Catalysed by UDP-N-acetylmuramate dehydrogenase: TBFG_10490.
* D-Alanine <=> D-Alanyl-D-alanine. ATP + 2 D-Alanine <=> ADP + Orthophosphate + D-Alanyl-D-alanine (R01150, EC 6.3.2.4). Catalysed by D-alanine-D-alanine ligase: TBFG_12996.
* di-trans,poly-cis-Undecaprenyl diphosphate => di-trans,poly-cis-Undecaprenyl phosphate. di-trans,poly-cis-Undecaprenyl diphosphate + H2O <=> di-trans,poly-cis-Undecaprenyl phosphate + Orthophosphate (R05627, EC 3.6.1.27). Catalysed by undecaprenyl-diphosphatase: TBFG_12166.

[Other genes on the map]
* TBFG_10017: cell division protein rodA [K03588; EC 2.4.99.28]
* TBFG_12184: cell division protein ftsW [K03588; EC 2.4.99.28]
* TBFG_12193: penicillin-binding membrane protein pbpB [K03587; EC 3.4.16.4]
* TBFG_10016: penicillin-binding protein pbpA [K05364]
* TBFG_12925: D-alanyl-D-alanine carboxypeptidase dacB2 [K07258; EC 3.4.16.4]
* TBFG_13362: penicillin-binding protein dacB1 [K07258; EC 3.4.16.4]
* TBFG_13658: conserved hypothetical protein [K07259; EC 3.4.16.4, 3.4.21.-]
